One subsystem of KBase model GCF_000696485.1, a genome-scale metabolic model of Halomonas campaniensis: 3 reactions and 4 genes.
The model file names no subsystems; reactions are grouped by the subsystem or pathway that their identifiers have in BiGG, VMH, KEGG or MetaCyc, so a group may be only a fragment of its pathway.

1. 6-Carboxyhexanoyl-CoA:L-alanine C-carboxyhexanoyltransferase (decarboxylating), EC 2.3.1.47
   L-Alanine + H+ + Pimeloyl-CoA -> CoA + CO2 + 8-Amino-7-oxononanoate  (cytosol)
   Genes: FF32_RS08950 and FF32_RS17795

2. S-Adenosyl-L-methionine:8-amino-7-oxononanoate aminotransferase, EC 2.6.1.62
   S-Adenosyl-L-methionine + 8-Amino-7-oxononanoate <-> 7-8-Diaminononanoate + S-Adenosyl-4-methylthio-2-oxobutanoate  (cytosol)
   Genes: FF32_RS08930

3. 7,8-Diaminononanoate:carbon-dioxide cyclo-ligase, EC 6.3.3.3
   ATP + CO2 + 7-8-Diaminononanoate -> ADP + Phosphate + 3 H+ + Dethiobiotin  (cytosol)
   Genes: FF32_RS08935

Genes: FF32_RS08930, FF32_RS08935, FF32_RS08950, FF32_RS17795

Subsystem: Biotin metabolism